AGORA2 Streptococcus pneumoniae GA47901: Nucleotide salvage pathway
Organism: Streptococcus pneumoniae GA47901
4 reactions and 4 genes.

reaction | equation | compartment | EC | gene rule | PMID
ADPT: Adenine Phosphoribosyltransferase | Adenine + 5-Phospho-alpha-D-ribose 1-diphosphate → AMP + Diphosphate | cytosol | 2.4.2.7, 2.4.2.8 | SPAR120_RS10530 | -
GUAPRT: Guanine Phosphoribosyltransferase | Guanine + 5-Phospho-alpha-D-ribose 1-diphosphate → GMP + Diphosphate | cytosol | 2.4.2.22, 2.4.2.7, 2.4.2.8 | SPAR120_RS13965 | -
HXPRT: Hypoxanthine Phosphoribosyltransferase (Hypoxanthine) | Hypoxanthine + 5-Phospho-alpha-D-ribose 1-diphosphate → IMP + Diphosphate | cytosol | 2.4.2.8 | SPAR120_RS13965 | -
UPPRT: uracil phosphoribosyltransferase | 5-Phospho-alpha-D-ribose 1-diphosphate + uracil → Diphosphate + UMP | cytosol | 2.4.2.9 | (SPAR120_RS09205 or SPAR120_RS06730) and SPAR120_RS09205 | -

Genes: SPAR120_RS10530, SPAR120_RS13965, SPAR120_RS09205, SPAR120_RS06730